bigg_universe (cdanielmachado/carveme): Transport, extracellular (part 8 of 17)
Organism: an organism or community that the file does not name
2866 reactions.
The model file names no subsystems; reactions are grouped by the subsystem or pathway that their identifiers have in BiGG, VMH, KEGG or MetaCyc, so a group may be only a fragment of its pathway.

1107. Y+LAT2 Utilized transport (r1829)
   Sodium [extracellular space] + L-Proline [extracellular space] + L-Tyrosine [cytosol] <-> Sodium [cytosol] + L-Proline [cytosol] + L-Tyrosine [extracellular space]
   MetaNetX MNXR105751

1108. Y+LAT2 Utilized transport (r1833)
   Sodium [extracellular space] + L-Proline [extracellular space] + L-Valine [cytosol] <-> Sodium [cytosol] + L-Proline [cytosol] + L-Valine [extracellular space]
   MetaNetX MNXR105755

1109. Y+LAT2 Utilized transport (r1862)
   Sodium [extracellular space] + L-Proline [cytosol] + L-Valine [extracellular space] <-> Sodium [cytosol] + L-Proline [extracellular space] + L-Valine [cytosol]
   MetaNetX MNXR105779

1110. Y+LAT2 Utilized transport (r1877)
   Sodium [extracellular space] + L-Proline [cytosol] + L-Threonine [extracellular space] <-> Sodium [cytosol] + L-Proline [extracellular space] + L-Threonine [cytosol]
   MetaNetX MNXR105790

1111. Y+LAT2 Utilized transport (r1864)
   Sodium [extracellular space] + L-Threonine [cytosol] + L-Valine [extracellular space] <-> Sodium [cytosol] + L-Threonine [extracellular space] + L-Valine [cytosol]
   MetaNetX MNXR105781

1112. Y+LAT2 Utilized transport (r1872)
   Sodium [extracellular space] + L-Threonine [extracellular space] + L-Tryptophan [cytosol] <-> Sodium [cytosol] + L-Threonine [cytosol] + L-Tryptophan [extracellular space]
   MetaNetX MNXR105786

1113. Y+LAT2 Utilized transport (r1874)
   Sodium [extracellular space] + L-Threonine [extracellular space] + L-Tyrosine [cytosol] <-> Sodium [cytosol] + L-Threonine [cytosol] + L-Tyrosine [extracellular space]
   MetaNetX MNXR105788

1114. Y+LAT2 Utilized transport (r1879)
   Sodium [extracellular space] + L-Threonine [extracellular space] + L-Valine [cytosol] <-> Sodium [cytosol] + L-Threonine [cytosol] + L-Valine [extracellular space]
   MetaNetX MNXR105791

1115. Major Facilitator(MFS) TCDB:2.A.1.44.1 (r2534)
   L-Threonine [extracellular space] <-> L-Threonine [cytosol]
   Rhea 35019, 35020; MetaNetX MNXR104852

1116. L-valine transport in via sodium symport (VALt4)
   Sodium [extracellular space] + L-Valine [extracellular space] <-> Sodium [cytosol] + L-Valine [cytosol]
   Rhea 29267, 29268; MetaNetX MNXR105189

1117. L-valine transport via diffusion (extracellular to cytosol) (VALtec)
   L-Valine [extracellular space] <-> L-Valine [cytosol]
   Rhea 29703, 29704; MetaNetX MNXR105190

1118. Amino Acid-Polyamine-Organocation (APC) TCDB:2.A.3.8.1 (r1614)
   L-Tryptophan [extracellular space] + L-Valine [cytosol] <-> L-Tryptophan [cytosol] + L-Valine [extracellular space]
   MetaNetX MNXR105567

1119. Transport of 3-Hydroxy-L-Kynurenine (HKYNRtr)
   3 Hydroxy L kynurenine [extracellular space] + L-Tryptophan [cytosol] <-> 3 Hydroxy L kynurenine [cytosol] + L-Tryptophan [extracellular space]

1120. L-tryptophan transport (TRPt)
   L-Tryptophan [extracellular space] <-> L-Tryptophan [cytosol]
   MetaNetX MNXR104949

1121. L-tryptophan transport in via sodium symport (TRPt4)
   Sodium [extracellular space] + L-Tryptophan [extracellular space] <-> Sodium [cytosol] + L-Tryptophan [cytosol]
   MetaNetX MNXR104951

1122. Amino Acid-Polyamine-Organocation (APC) TCDB:2.A.3.8.1 (r1609)
   L-Tryptophan [extracellular space] + L-Tyrosine [cytosol] <-> L-Tryptophan [cytosol] + L-Tyrosine [extracellular space]
   MetaNetX MNXR105562

1123. Y+LAT2 Utilized transport (r1750)
   Sodium [extracellular space] + L-Serine [cytosol] + L-Tryptophan [extracellular space] <-> Sodium [cytosol] + L-Serine [extracellular space] + L-Tryptophan [cytosol]
   MetaNetX MNXR105677

1124. Y+LAT2 Utilized transport (r1728)
   Sodium [extracellular space] + L-Serine [extracellular space] + L-Valine [cytosol] <-> Sodium [cytosol] + L-Serine [cytosol] + L-Valine [extracellular space]
   MetaNetX MNXR105656

1125. Y+LAT2 Utilized transport (r1780)
   Sodium [extracellular space] + L-Serine [cytosol] + L-Tyrosine [extracellular space] <-> Sodium [cytosol] + L-Serine [extracellular space] + L-Tyrosine [cytosol]
   MetaNetX MNXR105707

1126. Y+LAT2 Utilized transport (r1855)
   Sodium [extracellular space] + L-Serine [cytosol] + L-Valine [extracellular space] <-> Sodium [cytosol] + L-Serine [extracellular space] + L-Valine [cytosol]
   MetaNetX MNXR105772

1127. Major Facilitator(MFS) TCDB:2.A.1.44.1 (r2526)
   L-Serine [extracellular space] <-> L-Serine [cytosol]
   Rhea 35031, 35032; MetaNetX MNXR104354

1128. Amino Acid-Polyamine-Organocation (APC) TCDB:2.A.3.8.1 (r1631)
   L-Tyrosine [extracellular space] + L-Valine [cytosol] <-> L-Tyrosine [cytosol] + L-Valine [extracellular space]
   MetaNetX MNXR105577

1129. L-tyrosine transport (TYRt)
   L-Tyrosine [extracellular space] <-> L-Tyrosine [cytosol]
   MetaNetX MNXR105002

1130. L-tyrosine transport in via sodium symport (TYRt4)
   Sodium [extracellular space] + L-Tyrosine [extracellular space] <-> Sodium [cytosol] + L-Tyrosine [cytosol]
   MetaNetX MNXR105004

1131. Y+LAT2 Utilized transport (r1753)
   Sodium [extracellular space] + L-Tryptophan [extracellular space] + L-Tyrosine [cytosol] <-> Sodium [cytosol] + L-Tryptophan [cytosol] + L-Tyrosine [extracellular space]
   MetaNetX MNXR105680

1132. Y+LAT2 Utilized transport (r1758)
   Sodium [extracellular space] + L-Tryptophan [extracellular space] + L-Valine [cytosol] <-> Sodium [cytosol] + L-Tryptophan [cytosol] + L-Valine [extracellular space]
   MetaNetX MNXR105685

1133. Y+LAT2 Utilized transport (r1782)
   Sodium [extracellular space] + L-Tryptophan [cytosol] + L-Tyrosine [extracellular space] <-> Sodium [cytosol] + L-Tryptophan [extracellular space] + L-Tyrosine [cytosol]
   MetaNetX MNXR105709

1134. Y+LAT2 Utilized transport (r1857)
   Sodium [extracellular space] + L-Tryptophan [cytosol] + L-Valine [extracellular space] <-> Sodium [cytosol] + L-Tryptophan [extracellular space] + L-Valine [cytosol]
   MetaNetX MNXR105774

1135. Y+LAT2 Utilized transport (r1788)
   Sodium [extracellular space] + L-Tyrosine [extracellular space] + L-Valine [cytosol] <-> Sodium [cytosol] + L-Tyrosine [cytosol] + L-Valine [extracellular space]
   MetaNetX MNXR105715

1136. Y+LAT2 Utilized transport (r1859)
   Sodium [extracellular space] + L-Tyrosine [cytosol] + L-Valine [extracellular space] <-> Sodium [cytosol] + L-Tyrosine [extracellular space] + L-Valine [cytosol]
   MetaNetX MNXR105776

1137. H+/K+ gastric/non-gastric P-ATPase and ABC ATPase (HKt), EC 3.6.3.10, 3.6.3.12
   ATP [cytosol] + H2O [cytosol] + Potassium [extracellular space] <-> ADP [cytosol] + H+ [extracellular space] + Potassium [cytosol] + Phosphate [cytosol]
   Rhea 16777, 16778; MetaNetX MNXR100657

1138. Potassium reversible transport  via proton symport (Kt2r)
   H+ [extracellular space] + Potassium [extracellular space] <-> H+ [cytosol] + Potassium [cytosol]
   Rhea 28490, 28491; MetaNetX MNXR100951

1139. Na+/Ca2+-K+ exchange (NCKt)
   Calcium [extracellular space] + Potassium [extracellular space] + 4 Sodium [cytosol] <-> Calcium [cytosol] + Potassium [cytosol] + 4 Sodium [extracellular space]
   MetaNetX MNXR101920

1140. Calcium (Ca+2) transport via diffusion (extracellular to periplasm) (CA2t), EC 3.6.3.8
   Calcium [extracellular space] <-> Calcium [cytosol]
   Rhea 29671, 29672; MetaNetX MNXR96436

1141. CAATPS
   ATP [cytosol] + 2 Calcium [cytosol] + H2O [cytosol] <-> ADP [cytosol] + 2 Calcium [extracellular space] + H+ [extracellular space] + Phosphate [cytosol]
   MetaNetX MNXR96438

1142. Ca ATPase (CAATPS_1)
   ATP [cytosol] + Calcium [cytosol] + H2O [cytosol] <-> ADP [cytosol] + Calcium [extracellular space] + H+ [extracellular space] + Phosphate [cytosol]

1143. Calcium / sodium antiporter (1:3), reversible (CAt7r)
   Calcium [cytosol] + 3 Sodium [extracellular space] <-> Calcium [extracellular space] + 3 Sodium [cytosol]
   MetaNetX MNXR96461

1144. Transport of Homocarnosine (HMCARNt)
   Calcium [cytosol] + H+ [extracellular space] + Homocarnosine [cytosol] <-> Calcium [extracellular space] + H+ [cytosol] + Homocarnosine [extracellular space]

1145. Na+/Ca2+-NH4+ exchange (NCNt)
   Calcium [extracellular space] + 4 Sodium [cytosol] + Ammonium [extracellular space] <-> Calcium [cytosol] + 4 Sodium [extracellular space] + Ammonium [cytosol]
   MetaNetX MNXR101921

1146. Na+/K+ exchanging ATPase (NaKt), EC 3.6.3.9
   ATP [cytosol] + H2O [cytosol] + 2 Potassium [extracellular space] + 3 Sodium [cytosol] <-> ADP [cytosol] + H+ [cytosol] + 2 Potassium [cytosol] + 3 Sodium [extracellular space] + Phosphate [cytosol]
   MetaNetX MNXR102073

1147. SRTNt6 LPAREN 2 RPAREN r (SRTNt6_2_r)
   2 Potassium [cytosol] + 2 Sodium [extracellular space] + Serotonin [extracellular space] <-> 2 Potassium [extracellular space] + 2 Sodium [cytosol] + Serotonin [cytosol]
   MetaNetX MNXR104537

1148. HMR 9612 (HMR_9612)
   Sodium [extracellular space] + Serotonin [extracellular space] <-> Sodium [cytosol] + Serotonin [cytosol]

1149. Serotonin Transport by Ent4 (SRTNENT4tc)
   H+ [extracellular space] + Serotonin [extracellular space] <-> H+ [cytosol] + Serotonin [cytosol]

1150. Serotonin uniport (SRTNtu)
   Serotonin [extracellular space] <-> Serotonin [cytosol]
   MetaNetX MNXR104538

1151. Resistance-Nodulation-Cell Division (RND) TCDB:2.A.60.1.14 (r2310)
   Reduced glutathione [cytosol] + Bicarbonate [cytosol] + Serotonin [extracellular space] <-> Reduced glutathione [extracellular space] + Bicarbonate [extracellular space] + Serotonin [cytosol]
   MetaNetX MNXR106207

1152. Resistance-Nodulation-Cell Division (RND) TCDB:2.A.60.1.14 (r2141)
   Reduced glutathione [cytosol] + Bicarbonate [cytosol] + Taurocholic acid C26H45NO7S [extracellular space] <-> Reduced glutathione [extracellular space] + Bicarbonate [extracellular space] + Taurocholic acid C26H45NO7S [cytosol]
   MetaNetX MNXR106038

1153. Resistance-Nodulation-Cell Division (RND) TCDB:2.A.60.1.14 (r2142)
   Reduced glutathione [cytosol] + Bicarbonate [cytosol] + Taurochenodeoxycholate [extracellular space] <-> Reduced glutathione [extracellular space] + Bicarbonate [extracellular space] + Taurochenodeoxycholate [cytosol]
   MetaNetX MNXR106039

1154. Resistance-Nodulation-Cell Division (RND) TCDB:2.A.60.1.14 (r2194)
   Reduced glutathione [cytosol] + Bicarbonate [cytosol] + L-Thyroxine [extracellular space] <-> Reduced glutathione [extracellular space] + Bicarbonate [extracellular space] + L-Thyroxine [cytosol]
   MetaNetX MNXR106091

1155. Resistance-Nodulation-Cell Division (RND) TCDB:2.A.60.1.14 (r2195)
   Reduced glutathione [cytosol] + Bicarbonate [cytosol] + Triiodothyronine [extracellular space] <-> Reduced glutathione [extracellular space] + Bicarbonate [extracellular space] + Triiodothyronine [cytosol]
   MetaNetX MNXR106092

1156. Resistance-Nodulation-Cell Division (RND) TCDB:2.A.60.1.14 (r2197)
   Reduced glutathione [cytosol] + Bicarbonate [cytosol] + Prostaglandin E2 [extracellular space] <-> Reduced glutathione [extracellular space] + Bicarbonate [extracellular space] + Prostaglandin E2 [cytosol]
   MetaNetX MNXR106094

1157. Resistance-Nodulation-Cell Division (RND) TCDB:2.A.60.1.5 (r2198)
   Reduced glutathione [cytosol] + Bicarbonate [cytosol] + Leukotriene C4 ER [extracellular space] <-> Reduced glutathione [extracellular space] + Bicarbonate [extracellular space] + Leukotriene C4 ER [cytosol]
   MetaNetX MNXR106095

1158. Resistance-Nodulation-Cell Division (RND) TCDB:2.A.60.1.5 (r2201)
   Reduced glutathione [cytosol] + Bicarbonate [cytosol] + Leukotriene E4 cytosol [extracellular space] <-> Reduced glutathione [extracellular space] + Bicarbonate [extracellular space] + Leukotriene E4 cytosol [cytosol]
   MetaNetX MNXR106098

1159. Resistance-Nodulation-Cell Division (RND) TCDB:2.A.60.1.14 (r2308)
   Reduced glutathione [cytosol] + Bicarbonate [cytosol] + Histamine extracellular [extracellular space] <-> Reduced glutathione [extracellular space] + Bicarbonate [extracellular space] + Histamine extracellular [cytosol]
   MetaNetX MNXR106205

1160. Resistance-Nodulation-Cell Division (RND) TCDB:2.A.60.1.14 (r2309)
   Reduced glutathione [cytosol] + Bicarbonate [cytosol] + Norepinephrine [extracellular space] <-> Reduced glutathione [extracellular space] + Bicarbonate [extracellular space] + Norepinephrine [cytosol]
   MetaNetX MNXR106206

1161. Resistance-Nodulation-Cell Division (RND) TCDB:2.A.60.1.2 (r2313)
   Arachidonic acid [extracellular space] + Reduced glutathione [cytosol] + Bicarbonate [cytosol] <-> Arachidonic acid [cytosol] + Reduced glutathione [extracellular space] + Bicarbonate [extracellular space]
   MetaNetX MNXR106210

1162. Fatty acid transport via diffusion (ARACHDt2)
   Arachidonic acid [extracellular space] <-> Arachidonic acid [cytosol]
   MetaNetX MNXR95918

1163. Fatty acid electroneutral transport (FATP5t)
   Arachidonic acid [cytosol] + Sodium [cytosol] <-> Arachidonic acid [extracellular space] + Sodium [extracellular space]
   MetaNetX MNXR99454

1164. Arachidonate (N-C18:1) Transport by FATP (ARACHDFATPtc)
   Arachidonic acid [extracellular space] + ATP [cytosol] + Coenzyme A [cytosol] <-> AMP [cytosol] + C20:4-CoA [cytosol] + Diphosphate [cytosol]

1165. HMR 0015 (HMR_0015)
   Nefa-Blood-Pool-In <-> 0.0001 11-cis-eicosenoate + 0.0048 10Z-Heptadecenoic Acid + 0.0016 11Z,14Z-Eicosadienoic Acid + 0.0016 11Z,14Z,17Z-Eicosatrienoic Acid + 0.0001 13Z-Eicosenoic Acid + 0.0001 13Z-Octadecenoic Acid + 0.0001 13Z,16Z-Docosadienoic Acid + 0.0001 7Z-Octadecenoic Acid + 0.0001 7Z-Tetradecenoic Acid + 0.0001 10Z,13Z,16Z,19Z-Docosatetraenoic Acid + 0.0001 10Z,13Z,16Z-Docosatriynoic Acid + 0.0001 12Z,15Z,18Z,21Z-Tetracosatetraenoic Acid + 0.0001 13Z,16Z,19Z-Docosatrienoic Acid + 0.0001 7Z-Hexadecenoic Acid + 0.0001 8Z,11Z-Eicosadienoic Acid + 0.0001 9Z-Eicosenoic Acid + 0.0001 9Z-Heptadecenoic Acid + 0.0001 11Z-Docosenoic Acid + 0.0001 Heneicosanoic Acid + 0.0005 5Z,8Z,11Z-Eicosatrienoic Acid + 0.0001 Nonadecanoic Acid + 0.0001 5Z-Tetradecenoic Acid + 0.0002 Tricosanoic Acid + 0.0001 Tridecanoic Acid + 0.0001 17Z-Hexacosenoic Acid + 0.0017 Adrenic acid + 0.0011 Arachidic acid + 0.0137 Arachidonic acid + 0.0019 Clupanodonic acid + 0.0046 Cervonic acid, C22:6 n-3 + 0.0001 Docosa-4,7,10,13,16-pentaenoic acid (n-6) + 0.0034 Dodecanoate (n-C12:0) + 0.0025 Dihomo-gamma-linolenic acid (n-6) + 0.0002 13Z)-13-docosenoic acid + 0.0007 Behenate, Docosanoate + 0.0001 Eicosatetranoic acid + 0.0001 Elaidic acid + 0.2949 Hexadecanoate (n-C16:0) + 0.0686 Hexadecenoate (n-C16:1) + 0.0005 Hexacosanoate n C260 + 0.0056 Heptadecanoate C170 + 0.0012 Lignoceric acid + 0.0001 Linoelaidic acid (all trans C18:2) + 0.071 Linoleic acid (all cis C18:2) n-6 + 0.0005 Alpha-Linolenic acid, C18:3, n-3 + 0.0048 Gamma-linolenic acid + 0.0003 Nervonic acid + 0.1031 Octadecanoate (n-C18:0) + 0.3746 Octadecenoate (n-C18:1) + 0.003 Pentadecanoate C150 + 0.0001 Stearidonic acid C18:4, n-3 + 0.0001 Tetracosahexaenoic acid, n-3 + 0.0001 Tetracosapentaenoic acid, n-3 + 0.0001 Tetracosapentaenoic acid, n-6 + 0.0001 Tetracosatetraenoic acid n-6 + 0.002 Timnodonic acid C20:5, n-3 + 0.0283 Tetradecanoate (n-C14:0) + 0.0001 Tetradecenoate (n-C14:1) + 0.0001 Vaccenic acid  (extracellular space)

1166. Transport of 11-Cis-Eicosenoate, Active (CE2510ABCt)
   11-cis-eicosenoate [extracellular space] + ATP [cytosol] + H2O [cytosol] <-> 11-cis-eicosenoate [cytosol] + ADP [cytosol] + H+ [cytosol] + Phosphate [cytosol]

1167. Transport of 11-Cis-Eicosenoate (CE2510t)
   11-cis-eicosenoate [cytosol] + ATP [cytosol] + H2O [cytosol] <-> 11-cis-eicosenoate [extracellular space] + ADP [cytosol] + H+ [cytosol] + Phosphate [cytosol]

1168. HMR 0016 (HMR_0016)
   0.0046 11-cis-eicosenoate + 0.0001 10Z-Heptadecenoic Acid + 0.0023 11Z,14Z-Eicosadienoic Acid + 0.0003 11Z,14Z,17Z-Eicosatrienoic Acid + 0.0002 13Z-Eicosenoic Acid + 0.003 13Z-Octadecenoic Acid + 0.0001 13Z,16Z-Docosadienoic Acid + 0.0001 7Z-Octadecenoic Acid + 0.0004 7Z-Tetradecenoic Acid + 0.0001 10Z,13Z,16Z,19Z-Docosatetraenoic Acid + 0.0001 10Z,13Z,16Z-Docosatriynoic Acid + 0.0001 12Z,15Z,18Z,21Z-Tetracosatetraenoic Acid + 0.0001 13Z,16Z,19Z-Docosatrienoic Acid + 0.0045 7Z-Hexadecenoic Acid + 0.0002 8Z,11Z-Eicosadienoic Acid + 0.001 9Z-Eicosenoic Acid + 0.0037 9Z-Heptadecenoic Acid + 0.0001 11Z-Docosenoic Acid + 0.0001 Heneicosanoic Acid + 0.0001 5Z,8Z,11Z-Eicosatrienoic Acid + 0.0001 Nonadecanoic Acid + 0.0001 5Z-Tetradecenoic Acid + 0.0001 Tricosanoic Acid + 0.0001 Tridecanoic Acid + 0.0001 17Z-Hexacosenoic Acid + 0.0008 Adrenic acid + 0.0009 Arachidic acid + 0.0051 Arachidonic acid + 0.0009 Clupanodonic acid + 0.0012 Cervonic acid, C22:6 n-3 + 0.0001 Docosa-4,7,10,13,16-pentaenoic acid (n-6) + 0.0061 Dodecanoate (n-C12:0) + 0.0021 Dihomo-gamma-linolenic acid (n-6) + 0.0002 13Z)-13-docosenoic acid + 0.0002 Behenate, Docosanoate + 0.0004 Eicosatetranoic acid + 0.0001 Elaidic acid + 0.2478 Hexadecanoate (n-C16:0) + 0.0395 Hexadecenoate (n-C16:1) + 0.0001 Hexacosanoate n C260 + 0.0001 Heptadecanoate C170 + 0.0001 Lignoceric acid + 0.0001 Linoelaidic acid (all trans C18:2) + 0.1573 Linoleic acid (all cis C18:2) n-6 + 0.0073 Alpha-Linolenic acid, C18:3, n-3 + 0.0005 Gamma-linolenic acid + 0.0001 Nervonic acid + 0.0613 Octadecanoate (n-C18:0) + 0.383 Octadecenoate (n-C18:1) + 0.0039 Pentadecanoate C150 + 0.0001 Stearidonic acid C18:4, n-3 + 0.0001 Tetracosahexaenoic acid, n-3 + 0.0001 Tetracosapentaenoic acid, n-3 + 0.0001 Tetracosapentaenoic acid, n-6 + 0.0001 Tetracosatetraenoic acid n-6 + 0.0009 Timnodonic acid C20:5, n-3 + 0.035 Tetradecanoate (n-C14:0) + 0.0023 Tetradecenoate (n-C14:1) + 0.0204 Vaccenic acid <-> Nefa-Blood-Pool-Out  (extracellular space)

1169. HMR 0292 (HMR_0292)
   11-cis-eicosenoate [extracellular space] <-> 11-cis-eicosenoate [cytosol]

1170. HMR 0240 (HMR_0240)
   10Z-Heptadecenoic Acid [extracellular space] <-> 10Z-Heptadecenoic Acid [cytosol]

1171. HMR 0243 (HMR_0243)
   10Z-Heptadecenoic Acid [cytosol] + ATP [cytosol] + H2O [cytosol] <-> 10Z-Heptadecenoic Acid [extracellular space] + ADP [cytosol] + H+ [cytosol] + Phosphate [cytosol]

1172. HMR 0428 (HMR_0428)
   11Z,14Z-Eicosadienoic Acid [extracellular space] <-> 11Z,14Z-Eicosadienoic Acid [cytosol]

1173. HMR 0431 (HMR_0431)
   11Z,14Z-Eicosadienoic Acid [cytosol] + ATP [cytosol] + H2O [cytosol] <-> 11Z,14Z-Eicosadienoic Acid [extracellular space] + ADP [cytosol] + H+ [cytosol] + Phosphate [cytosol]

1174. HMR 0380 (HMR_0380)
   11Z,14Z,17Z-Eicosatrienoic Acid [extracellular space] <-> 11Z,14Z,17Z-Eicosatrienoic Acid [cytosol]

1175. HMR 0383 (HMR_0383)
   11Z,14Z,17Z-Eicosatrienoic Acid [cytosol] + ATP [cytosol] + H2O [cytosol] <-> 11Z,14Z,17Z-Eicosatrienoic Acid [extracellular space] + ADP [cytosol] + H+ [cytosol] + Phosphate [cytosol]

1176. HMR 0288 (HMR_0288)
   13Z-Eicosenoic Acid [extracellular space] <-> 13Z-Eicosenoic Acid [cytosol]

1177. HMR 0291 (HMR_0291)
   13Z-Eicosenoic Acid [cytosol] + ATP [cytosol] + H2O [cytosol] <-> 13Z-Eicosenoic Acid [extracellular space] + ADP [cytosol] + H+ [cytosol] + Phosphate [cytosol]

1178. HMR 0254 (HMR_0254)
   13Z-Octadecenoic Acid [extracellular space] <-> 13Z-Octadecenoic Acid [cytosol]

1179. HMR 0257 (HMR_0257)
   13Z-Octadecenoic Acid [cytosol] + ATP [cytosol] + H2O [cytosol] <-> 13Z-Octadecenoic Acid [extracellular space] + ADP [cytosol] + H+ [cytosol] + Phosphate [cytosol]

1180. HMR 0432 (HMR_0432)
   13Z,16Z-Docosadienoic Acid [extracellular space] <-> 13Z,16Z-Docosadienoic Acid [cytosol]

1181. HMR 0435 (HMR_0435)
   13Z,16Z-Docosadienoic Acid [cytosol] + ATP [cytosol] + H2O [cytosol] <-> 13Z,16Z-Docosadienoic Acid [extracellular space] + ADP [cytosol] + H+ [cytosol] + Phosphate [cytosol]

1182. HMR 0270 (HMR_0270)
   7Z-Octadecenoic Acid [extracellular space] <-> 7Z-Octadecenoic Acid [cytosol]

1183. HMR 0273 (HMR_0273)
   7Z-Octadecenoic Acid [cytosol] + ATP [cytosol] + H2O [cytosol] <-> 7Z-Octadecenoic Acid [extracellular space] + ADP [cytosol] + H+ [cytosol] + Phosphate [cytosol]

1184. HMR 0203 (HMR_0203)
   7Z-Tetradecenoic Acid [extracellular space] <-> 7Z-Tetradecenoic Acid [cytosol]

1185. HMR 0207 (HMR_0207)
   7Z-Tetradecenoic Acid [cytosol] + ATP [cytosol] + H2O [cytosol] <-> 7Z-Tetradecenoic Acid [extracellular space] + ADP [cytosol] + H+ [cytosol] + Phosphate [cytosol]

1186. HMR 0388 (HMR_0388)
   10Z,13Z,16Z,19Z-Docosatetraenoic Acid [extracellular space] <-> 10Z,13Z,16Z,19Z-Docosatetraenoic Acid [cytosol]

1187. HMR 0391 (HMR_0391)
   10Z,13Z,16Z,19Z-Docosatetraenoic Acid [cytosol] + ATP [cytosol] + H2O [cytosol] <-> 10Z,13Z,16Z,19Z-Docosatetraenoic Acid [extracellular space] + ADP [cytosol] + H+ [cytosol] + Phosphate [cytosol]

1188. HMR 0436 (HMR_0436)
   10Z,13Z,16Z-Docosatriynoic Acid [extracellular space] <-> 10Z,13Z,16Z-Docosatriynoic Acid [cytosol]

1189. HMR 0439 (HMR_0439)
   10Z,13Z,16Z-Docosatriynoic Acid [cytosol] + ATP [cytosol] + H2O [cytosol] <-> 10Z,13Z,16Z-Docosatriynoic Acid [extracellular space] + ADP [cytosol] + H+ [cytosol] + Phosphate [cytosol]

1190. HMR 0392 (HMR_0392)
   12Z,15Z,18Z,21Z-Tetracosatetraenoic Acid [extracellular space] <-> 12Z,15Z,18Z,21Z-Tetracosatetraenoic Acid [cytosol]

1191. HMR 0395 (HMR_0395)
   12Z,15Z,18Z,21Z-Tetracosatetraenoic Acid [cytosol] + ATP [cytosol] + H2O [cytosol] <-> 12Z,15Z,18Z,21Z-Tetracosatetraenoic Acid [extracellular space] + ADP [cytosol] + H+ [cytosol] + Phosphate [cytosol]

1192. HMR 0384 (HMR_0384)
   13Z,16Z,19Z-Docosatrienoic Acid [extracellular space] <-> 13Z,16Z,19Z-Docosatrienoic Acid [cytosol]

1193. HMR 0387 (HMR_0387)
   13Z,16Z,19Z-Docosatrienoic Acid [cytosol] + ATP [cytosol] + H2O [cytosol] <-> 13Z,16Z,19Z-Docosatrienoic Acid [extracellular space] + ADP [cytosol] + H+ [cytosol] + Phosphate [cytosol]

1194. HMR 0232 (HMR_0232)
   7Z-Hexadecenoic Acid [extracellular space] <-> 7Z-Hexadecenoic Acid [cytosol]

1195. HMR 0235 (HMR_0235)
   7Z-Hexadecenoic Acid [cytosol] + ATP [cytosol] + H2O [cytosol] <-> 7Z-Hexadecenoic Acid [extracellular space] + ADP [cytosol] + H+ [cytosol] + Phosphate [cytosol]

1196. HMR 0300 (HMR_0300)
   8Z,11Z-Eicosadienoic Acid [extracellular space] <-> 8Z,11Z-Eicosadienoic Acid [cytosol]

1197. HMR 0303 (HMR_0303)
   8Z,11Z-Eicosadienoic Acid [cytosol] + ATP [cytosol] + H2O [cytosol] <-> 8Z,11Z-Eicosadienoic Acid [extracellular space] + ADP [cytosol] + H+ [cytosol] + Phosphate [cytosol]

1198. HMR 0296 (HMR_0296)
   9Z-Eicosenoic Acid [extracellular space] <-> 9Z-Eicosenoic Acid [cytosol]

1199. HMR 0299 (HMR_0299)
   9Z-Eicosenoic Acid [cytosol] + ATP [cytosol] + H2O [cytosol] <-> 9Z-Eicosenoic Acid [extracellular space] + ADP [cytosol] + H+ [cytosol] + Phosphate [cytosol]

1200. ATP-binding Cassette (ABC) TCDB:3.A.1.211.1 (r1514)
   Arachidonic acid [cytosol] + ATP [cytosol] + H2O [cytosol] <-> ADP [cytosol] + Arachidonic acid [extracellular space] + H+ [cytosol] + Phosphate [cytosol]
   MetaNetX MNXR105486

1201. Resistance-Nodulation-Cell Division (RND) TCDB:2.A.60.1.2 (r2314)
   Reduced glutathione [cytosol] + Bicarbonate [cytosol] + Leukotriene D4 ER [extracellular space] <-> Reduced glutathione [extracellular space] + Bicarbonate [extracellular space] + Leukotriene D4 ER [cytosol]
   MetaNetX MNXR106211

1202. Resistance-Nodulation-Cell Division (RND) TCDB:2.A.60.1.2 (r2315)
   Reduced glutathione [cytosol] + Bicarbonate [cytosol] + W-hydroxyl arachidonic acid [extracellular space] <-> Reduced glutathione [extracellular space] + Bicarbonate [extracellular space] + W-hydroxyl arachidonic acid [cytosol]
   MetaNetX MNXR106212

1203. Resistance-Nodulation-Cell Division (RND) TCDB:2.A.60.1.2 (r2316)
   Reduced glutathione [cytosol] + Bicarbonate [cytosol] + Leukotriene A4 cytosol [extracellular space] <-> Reduced glutathione [extracellular space] + Bicarbonate [extracellular space] + Leukotriene A4 cytosol [cytosol]
   MetaNetX MNXR106213

1204. Resistance-Nodulation-Cell Division (RND) TCDB:2.A.60.1.2 (r2317)
   Reduced glutathione [cytosol] + Bicarbonate [cytosol] + Leukotriene B4(1-) [extracellular space] <-> Reduced glutathione [extracellular space] + Bicarbonate [extracellular space] + Leukotriene B4(1-) [cytosol]
   MetaNetX MNXR106214

1205. Resistance-Nodulation-Cell Division (RND) TCDB:2.A.60.1.2 (r2318)
   Reduced glutathione [cytosol] + Bicarbonate [cytosol] + Leukotriene F4 cytosol [extracellular space] <-> Reduced glutathione [extracellular space] + Bicarbonate [extracellular space] + Leukotriene F4 cytosol [cytosol]
   MetaNetX MNXR106215

1206. Resistance-Nodulation-Cell Division (RND) TCDB:2.A.60.1.2 (r2319)
   Prostaglandin A1(1-) [extracellular space] + Reduced glutathione [cytosol] + Bicarbonate [cytosol] <-> Prostaglandin A1(1-) [cytosol] + Reduced glutathione [extracellular space] + Bicarbonate [extracellular space]
   MetaNetX MNXR106216

1207. Organic anion transporter 5 Utilized transport (r2354)
   Prostaglandin A1(1-) [extracellular space] <-> Prostaglandin A1(1-) [cytosol]
   MetaNetX MNXR106238

1208. Resistance-Nodulation-Cell Division (RND) TCDB:2.A.60.1.2 (r2320)
   Prostaglandin A2 [extracellular space] + Reduced glutathione [cytosol] + Bicarbonate [cytosol] <-> Prostaglandin A2 [cytosol] + Reduced glutathione [extracellular space] + Bicarbonate [extracellular space]
   MetaNetX MNXR106217

1209. Transport of Prostaglandin A2, Lactate Antiport (C05953t)
   Prostaglandin A2 [cytosol] + L-Lactate [extracellular space] <-> Prostaglandin A2 [extracellular space] + L-Lactate [cytosol]

1210. Organic anion transporter 5 Utilized transport (r2355)
   Prostaglandin A2 [extracellular space] <-> Prostaglandin A2 [cytosol]
   MetaNetX MNXR106239

1211. Transport of 15-Keto-Prostaglandin F2A, Lactate Antiport (15KPROSTGF2t)
   15-Keto-Prostaglandin F2A [cytosol] + L-Lactate [extracellular space] <-> 15-Keto-Prostaglandin F2A [extracellular space] + L-Lactate [cytosol]

1212. Transport of Prostaglandin J2, Lactate Antiport (C05957t)
   Prostaglandin J2 [cytosol] + L-Lactate [extracellular space] <-> Prostaglandin J2 [extracellular space] + L-Lactate [cytosol]

1213. Transport of Prostaglandin J2, Diffusion (C05957td)
   Prostaglandin J2 [cytosol] <-> Prostaglandin J2 [extracellular space]

1214. Transport of Prostaglandin E3, Lactate Antiport (C06439t)
   Prostaglandin E3 [cytosol] + L-Lactate [extracellular space] <-> Prostaglandin E3 [extracellular space] + L-Lactate [cytosol]

1215. Resistance-Nodulation-Cell Division (RND) TCDB:2.A.60.1.2 (r2329)
   Prostaglandin E3 [extracellular space] + Reduced glutathione [cytosol] + Bicarbonate [cytosol] <-> Prostaglandin E3 [cytosol] + Reduced glutathione [extracellular space] + Bicarbonate [extracellular space]
   MetaNetX MNXR106226

1216. Organic anion transporter 5 Utilized transport (r2364)
   Prostaglandin E3 [extracellular space] <-> Prostaglandin E3 [cytosol]
   MetaNetX MNXR106248

1217. Resistance-Nodulation-Cell Division (RND) TCDB:2.A.60.1.2 (r2321)
   Prostaglandin-b1 [extracellular space] + Reduced glutathione [cytosol] + Bicarbonate [cytosol] <-> Prostaglandin-b1 [cytosol] + Reduced glutathione [extracellular space] + Bicarbonate [extracellular space]
   MetaNetX MNXR106218

1218. Organic anion transporter 5 Utilized transport (r2356)
   Prostaglandin-b1 [extracellular space] <-> Prostaglandin-b1 [cytosol]
   MetaNetX MNXR106240

1219. Resistance-Nodulation-Cell Division (RND) TCDB:2.A.60.1.2 (r2322)
   Prostaglandin-b2 [extracellular space] + Reduced glutathione [cytosol] + Bicarbonate [cytosol] <-> Prostaglandin-b2 [cytosol] + Reduced glutathione [extracellular space] + Bicarbonate [extracellular space]
   MetaNetX MNXR106219

1220. Organic anion transporter 5 Utilized transport (r2357)
   Prostaglandin-b2 [extracellular space] <-> Prostaglandin-b2 [cytosol]
   MetaNetX MNXR106241

1221. Resistance-Nodulation-Cell Division (RND) TCDB:2.A.60.1.2 (r2323)
   Prostaglandin C1(1-) [extracellular space] + Reduced glutathione [cytosol] + Bicarbonate [cytosol] <-> Prostaglandin C1(1-) [cytosol] + Reduced glutathione [extracellular space] + Bicarbonate [extracellular space]
   MetaNetX MNXR106220

1222. Organic anion transporter 5 Utilized transport (r2358)
   Prostaglandin C1(1-) [extracellular space] <-> Prostaglandin C1(1-) [cytosol]
   MetaNetX MNXR106242

1223. Resistance-Nodulation-Cell Division (RND) TCDB:2.A.60.1.2 (r2324)
   Prostaglandin-c2 [extracellular space] + Reduced glutathione [cytosol] + Bicarbonate [cytosol] <-> Prostaglandin-c2 [cytosol] + Reduced glutathione [extracellular space] + Bicarbonate [extracellular space]
   MetaNetX MNXR106221

1224. Organic anion transporter 5 Utilized transport (r2359)
   Prostaglandin-c2 [extracellular space] <-> Prostaglandin-c2 [cytosol]
   MetaNetX MNXR106243

1225. Resistance-Nodulation-Cell Division (RND) TCDB:2.A.60.1.2 (r2325)
   Prostaglandin-d1 [extracellular space] + Reduced glutathione [cytosol] + Bicarbonate [cytosol] <-> Prostaglandin-d1 [cytosol] + Reduced glutathione [extracellular space] + Bicarbonate [extracellular space]
   MetaNetX MNXR106222

1226. Organic anion transporter 5 Utilized transport (r2360)
   Prostaglandin-d1 [extracellular space] <-> Prostaglandin-d1 [cytosol]
   MetaNetX MNXR106244

1227. Resistance-Nodulation-Cell Division (RND) TCDB:2.A.60.1.2 (r2326)
   Reduced glutathione [cytosol] + Bicarbonate [cytosol] + Prostaglandin D2 [extracellular space] <-> Reduced glutathione [extracellular space] + Bicarbonate [extracellular space] + Prostaglandin D2 [cytosol]
   MetaNetX MNXR106223

1228. Resistance-Nodulation-Cell Division (RND) TCDB:2.A.60.1.2 (r2327)
   Prostaglandin-d3 [extracellular space] + Reduced glutathione [cytosol] + Bicarbonate [cytosol] <-> Prostaglandin-d3 [cytosol] + Reduced glutathione [extracellular space] + Bicarbonate [extracellular space]
   MetaNetX MNXR106224

1229. Organic anion transporter 5 Utilized transport (r2362)
   Prostaglandin-d3 [extracellular space] <-> Prostaglandin-d3 [cytosol]
   MetaNetX MNXR106246

1230. Resistance-Nodulation-Cell Division (RND) TCDB:2.A.60.1.2 (r2328)
   Reduced glutathione [cytosol] + Bicarbonate [cytosol] + Prostaglandin E1 [extracellular space] <-> Reduced glutathione [extracellular space] + Bicarbonate [extracellular space] + Prostaglandin E1 [cytosol]
   MetaNetX MNXR106225

1231. Resistance-Nodulation-Cell Division (RND) TCDB:2.A.60.1.2 (r2330)
   Prostaglandin-f1alpha [extracellular space] + Reduced glutathione [cytosol] + Bicarbonate [cytosol] <-> Prostaglandin-f1alpha [cytosol] + Reduced glutathione [extracellular space] + Bicarbonate [extracellular space]
   MetaNetX MNXR106227

1232. Organic anion transporter 5 Utilized transport (r2365)
   Prostaglandin-f1alpha [extracellular space] <-> Prostaglandin-f1alpha [cytosol]
   MetaNetX MNXR106249

1233. Resistance-Nodulation-Cell Division (RND) TCDB:2.A.60.1.2 (r2331)
   Reduced glutathione [cytosol] + Bicarbonate [cytosol] + Prostaglandin F2alpha [extracellular space] <-> Reduced glutathione [extracellular space] + Bicarbonate [extracellular space] + Prostaglandin F2alpha [cytosol]
   MetaNetX MNXR106228

1234. Resistance-Nodulation-Cell Division (RND) TCDB:2.A.60.1.2 (r2332)
   Prostaglandin-f2beta [extracellular space] + Reduced glutathione [cytosol] + Bicarbonate [cytosol] <-> Prostaglandin-f2beta [cytosol] + Reduced glutathione [extracellular space] + Bicarbonate [extracellular space]
   MetaNetX MNXR106229

1235. Organic anion transporter 5 Utilized transport (r2366)
   Prostaglandin-f2beta [extracellular space] <-> Prostaglandin-f2beta [cytosol]
   MetaNetX MNXR106250

1236. Resistance-Nodulation-Cell Division (RND) TCDB:2.A.60.1.2 (r2333)
   Prostaglandin-g2 [extracellular space] + Reduced glutathione [cytosol] + Bicarbonate [cytosol] <-> Prostaglandin-g2 [cytosol] + Reduced glutathione [extracellular space] + Bicarbonate [extracellular space]
   MetaNetX MNXR106230

1237. Organic anion transporter 5 Utilized transport (r2367)
   Prostaglandin-g2 [extracellular space] <-> Prostaglandin-g2 [cytosol]
   MetaNetX MNXR106251

1238. Resistance-Nodulation-Cell Division (RND) TCDB:2.A.60.1.2 (r2334)
   Reduced glutathione [cytosol] + Bicarbonate [cytosol] + Prostaglandin H2 [extracellular space] <-> Reduced glutathione [extracellular space] + Bicarbonate [extracellular space] + Prostaglandin H2 [cytosol]
   MetaNetX MNXR106231

1239. Resistance-Nodulation-Cell Division (RND) TCDB:2.A.60.1.2 (r2335)
   Reduced glutathione [cytosol] + Bicarbonate [cytosol] + Prostaglandin I2 [extracellular space] <-> Reduced glutathione [extracellular space] + Bicarbonate [extracellular space] + Prostaglandin I2 [cytosol]
   MetaNetX MNXR106232

1240. Glycocholic acid 3-sulfate transport via bicarbonate countertransport (GCA3St)
   Glycocholic acid 3-sulfate [extracellular space] + Bicarbonate [cytosol] <-> Glycocholic acid 3-sulfate [cytosol] + Bicarbonate [extracellular space]

1241. Glycocholic acid 3-sulfate ABC bile acid transporter (GCA3Sabc)
   ATP [cytosol] + Glycocholic acid 3-sulfate [cytosol] + H2O [cytosol] <-> ADP [cytosol] + Glycocholic acid 3-sulfate [extracellular space] + H+ [cytosol] + Phosphate [cytosol]

1242. Glycochenodeoxycholic acid 3-sulfate via bicarbonate countertransport (GCDCA3St)
   Glycochenodeoxycholic acid 3-sulfate [extracellular space] + Bicarbonate [cytosol] <-> Glycochenodeoxycholic acid 3-sulfate [cytosol] + Bicarbonate [extracellular space]

1243. Glycochenodeoxycholic acid 3-sulfate ABC bile acid transporter (GCDCA3Sabc)
   ATP [cytosol] + Glycochenodeoxycholic acid 3-sulfate [cytosol] + H2O [cytosol] <-> ADP [cytosol] + Glycochenodeoxycholic acid 3-sulfate [extracellular space] + H+ [cytosol] + Phosphate [cytosol]

1244. Glycodeoxycholic acid 3-sulfate via bicarbonate countertransport (GDCA3St)
   Glycodeoxycholic acid 3-sulfate [extracellular space] + Bicarbonate [cytosol] <-> Glycodeoxycholic acid 3-sulfate [cytosol] + Bicarbonate [extracellular space]

1245. Glycodeoxycholic acid 3-sulfate ABC bile acid transporter (GDCA3Sabc)
   ATP [cytosol] + Glycodeoxycholic acid 3-sulfate [cytosol] + H2O [cytosol] <-> ADP [cytosol] + Glycodeoxycholic acid 3-sulfate [extracellular space] + H+ [cytosol] + Phosphate [cytosol]

1246. Glycoursodeoxycholic acid 3-sulfate via bicarbonate countertransport (GUDCA3St)
   Glycoursodeoxycholic acid 3-sulfate [extracellular space] + Bicarbonate [cytosol] <-> Glycoursodeoxycholic acid 3-sulfate [cytosol] + Bicarbonate [extracellular space]

1247. Glycoursodeoxycholic acid 3-sulfate ABC bile acid transporter (GUDCA3Sabc)
   ATP [cytosol] + Glycoursodeoxycholic acid 3-sulfate [cytosol] + H2O [cytosol] <-> ADP [cytosol] + Glycoursodeoxycholic acid 3-sulfate [extracellular space] + H+ [cytosol] + Phosphate [cytosol]

1248. Bicarbonate transport (Na/HCO3 2:1 cotransport) (HCO3_2NAt)
   Bicarbonate [extracellular space] + 2 Sodium [extracellular space] <-> Bicarbonate [cytosol] + 2 Sodium [cytosol]
   MetaNetX MNXR100573

1249. Bicarbonate transport (Na/HCO3 cotransport) (HCO3_NAt)
   Bicarbonate [extracellular space] + Sodium [extracellular space] <-> Bicarbonate [cytosol] + Sodium [cytosol]
   MetaNetX MNXR100485

1250. Hco3 transport (HCO3_h_ti)
   H+ [extracellular space] + Bicarbonate [extracellular space] <-> H+ [cytosol] + Bicarbonate [cytosol]
   MetaNetX MNXR100575

1251. Hyocholic acid transport via bicarbonate countertransport (HYOCHOLt)
   Bicarbonate [cytosol] + Hyocholic acid; gamma-Muricholate [extracellular space] <-> Bicarbonate [extracellular space] + Hyocholic acid; gamma-Muricholate [cytosol]

1252. Isochenodeoxycholic acid transport via bicarbonate countertransport (ICDCHOLt)
   Bicarbonate [cytosol] + Isochenodeoxycholic acid; 3beta,7alpha-Dihydroxy-5beta-cholanic acid [extracellular space] <-> Bicarbonate [extracellular space] + Isochenodeoxycholic acid; 3beta,7alpha-Dihydroxy-5beta-cholanic acid [cytosol]

1253. Isocholic acid transport via bicarbonate countertransport (ISOCHOLt)
   Bicarbonate [cytosol] + Isochenodeoxycholic acid; 3beta,7alpha,12alpha-Trihydroxy-5beta-cholanic acid [extracellular space] <-> Bicarbonate [extracellular space] + Isochenodeoxycholic acid; 3beta,7alpha,12alpha-Trihydroxy-5beta-cholanic acid [cytosol]

1254. Lithocholic acid 3-sulfate transport via bicarbonate countertransport (LCA3St)
   Bicarbonate [cytosol] + Lithocholic acid 3-sulfate [extracellular space] <-> Bicarbonate [extracellular space] + Lithocholic acid 3-sulfate [cytosol]

1255. Leukotriene C4 transport via bicarbonate countertransport (LEUKTRC4t)
   Bicarbonate [cytosol] + Leukotriene C4 ER [extracellular space] <-> Bicarbonate [extracellular space] + Leukotriene C4 ER [cytosol]
   MetaNetX MNXR101046

1256. Oxalate transport via bicarbonate countertransport (OXAHCOtex)
   2 Bicarbonate [cytosol] + Oxalate [extracellular space] <-> 2 Bicarbonate [extracellular space] + Oxalate [cytosol]
   MetaNetX MNXR102235

1257. Transport of Phosphoenolpyruvate (PEPtr)
   Bicarbonate [extracellular space] + Phosphoenolpyruvate [cytosol] <-> Bicarbonate [cytosol] + Phosphoenolpyruvate [extracellular space]

1258. Prostaglandin transport via bicarbonate countertransport (PROSTGD2t)
   Bicarbonate [cytosol] + Prostaglandin D2 [extracellular space] <-> Bicarbonate [extracellular space] + Prostaglandin D2 [cytosol]
   MetaNetX MNXR103198

1259. Prostaglandin transport via bicarbonate countertransport (PROSTGE1t)
   Bicarbonate [cytosol] + Prostaglandin E1 [extracellular space] <-> Bicarbonate [extracellular space] + Prostaglandin E1 [cytosol]
   MetaNetX MNXR103199

1260. Prostaglandin transport via bicarbonate countertransport (PROSTGE2t)
   Bicarbonate [cytosol] + Prostaglandin E2 [extracellular space] <-> Bicarbonate [extracellular space] + Prostaglandin E2 [cytosol]
   MetaNetX MNXR103201

1261. Prostaglandin H2 transport (PROSTGH2t)
   Bicarbonate [cytosol] + Prostaglandin H2 [extracellular space] <-> Bicarbonate [extracellular space] + Prostaglandin H2 [cytosol]
   MetaNetX MNXR103205

1262. Prostaglandin I2 transport (PROSTGI2t)
   Bicarbonate [cytosol] + Prostaglandin I2 [extracellular space] <-> Bicarbonate [extracellular space] + Prostaglandin I2 [cytosol]
   MetaNetX MNXR103206